Proline Synthesis in Klebsiella pneumoniae subsp. pneumoniae MGH 78578
Subsystem of Klebsiella pneumoniae MGH 78578 SEED model (ModelSEED/ProjectNotebooks), a genome-scale metabolic model of Klebsiella pneumoniae subsp. pneumoniae MGH 78578. It holds 5 reactions and 5 genes.

reaction | equation | compartment | EC | gene rule | PMID
rxn00179: ATP:L-glutamate 5-phosphotransferase | ATP + L-Glutamate + H+ ⇌ ADP + L-Glutamyl 5-phosphate | cytosol | 2.7.2.11 | peg.281 | -
rxn02373: L-Glutamate-5-semialdehyde:NADP+ 5-oxidoreductase (phosphorylationg) | NADPH + L-Glutamyl 5-phosphate → NADP + Phosphate + L-Glutamate5-semialdehyde | cytosol | 1.2.1.41 | peg.280 | -
rxn00929: L-Proline:NAD+ 5-oxidoreductase | NAD + L-Proline ⇌ NADH + H+ + 1-Pyrroline-5-carboxylate | cytosol | 1.5.1.2 | peg.331 | -
rxn00931: L-Proline:NADP+ 5-oxidoreductase | NADP + L-Proline ⇌ NADPH + H+ + 1-Pyrroline-5-carboxylate | cytosol | 1.5.1.2 | peg.331 | -
rxn00184: L-Glutamate:NADP+ oxidoreductase (deaminating) | H2O + NADP + L-Glutamate ⇌ NADPH + NH3 + 2-Oxoglutarate + H+ | cytosol | 1.4.1.3 | (peg.1229) or (peg.1495) | -

Genes: peg.281, peg.331, peg.280, peg.1229, peg.1495